A KEGG organism pathway
Organism: Treponema pallidum subsp. pallidum Mexico A (Prokaryotes > Bacteria > Spirochaetota > Treponema)
Derived from the reference map by orthology, which does not show that the pathway is active here.

Genes:
- ntpA1 (TPAMA_0426): two-sector ATPase, V(1) subunit A [K02117; EC 7.1.2.2, 7.2.2.1]
- ntpA2 (TPAMA_0529): two-sector ATPase, V(1) subunit A [K02117; EC 7.1.2.2, 7.2.2.1]
- ntpB1 (TPAMA_0427): two-sector ATPase, V(1) subunit B [K02118]
- ntpB2 (TPAMA_0528): two-sector ATPase, V(1) subunit B [K02118]
- ntpD1 (TPAMA_0428): two-sector ATPase, V(1) subunit D [K02120]
- ntpD2 (TPAMA_0527): two-sector ATPase, V(1) subunit D [K02120]
- ntpE (TPAMA_0424): two-sector ATPase, V(1) subunit E [K02121]
- TPAMA_0530: hypothetical protein [K02121]
- ntpI1 (TPAMA_0429): two-sector ATPase, V(0) subunit I [K02123]
- ntpI2 (TPAMA_0533): two-sector ATPase, V(0) subunit I [K02123]
- ntpK (TPAMA_0430): two-sector ATPase, V(0) subunit K [K02124]

This pathway is Oxidative phosphorylation - Treponema pallidum subsp. pallidum Mexico A.
KEGG pathway tpo00190
Class: Metabolism > Energy metabolism
